Cardiolipin Biosynthesis CL(14:0/a-15:0/20:0/i-22:0) (SMP0221649)

Organism: Homo sapiens
Category: Metabolic

Description:
Cardiolipin (CL) is an important component of the inner mitochondrial membrane where it constitutes about 20% of the total lipid composition. It is essential for the optimal function of numerous enzymes that are involved in mitochondrial energy metabolism (Wikipedia). Cardiolipin biosynthesis occurs mainly in the mitochondria, but there also exists an alternative synthesis route for CDP-diacylglycerol that takes place in the endoplasmic reticulum. This second route may supplement this pathway. All membrane-localized enzymes are coloured dark green in the image. First, dihydroxyacetone phosphate (or glycerone phosphate) from glycolysis is used by the cytosolic enzyme glycerol-3-phosphate dehydrogenase [NAD(+)] to synthesize sn-glycerol 3-phosphate. Second, the mitochondrial outer membrane enzyme glycerol-3-phosphate acyltransferase esterifies an acyl-group to the sn-1 position of sn-glycerol 3-phosphate to form 1-acyl-sn-glycerol 3-phosphate (lysophosphatidic acid or LPA). Third, the enzyme 1-acyl-sn-glycerol-3-phosphate acyltransferase converts LPA into phosphatidic acid (PA or 1,2-diacyl-sn-glycerol 3-phosphate) by esterifying an acyl-group to the sn-2 position of the glycerol backbone. PA is then transferred to the inner mitochondrial membrane to continue cardiolipin synthesis. Fourth, magnesium-dependent phosphatidate cytidylyltransferase catalyzes the conversion of PA into CDP-diacylglycerol. Fifth, CDP-diacylglycerol--glycerol-3-phosphate 3-phosphatidyltransferase synthesizes phosphatidylglycerophosphate (PGP). Sixth, phosphatidylglycerophosphatase and protein-tyrosine phosphatase dephosphorylates PGP to form phosphatidylglycerol (PG). Last, cardiolipin synthase catalyzes the synthesis of cardiolipin by transferring a phosphatidyl group from a second CDP-diacylglycerol to PG. It requires a divalent metal cation cofactor.

Reactions among these elements:
1. Dihydroxyacetone phosphate + NADH => Glycerol 3-phosphate + NAD; catalysed by Glycerol-3-phosphate dehydrogenase [NAD(+)], cytoplasmic (GPD1)
2. CDP-DG(14:0/18:1(9Z)) + Glycerol 3-phosphate => PGP(14:0/18:1(9Z)) + Cytidine monophosphate; catalysed by CDP-diacylglycerol--glycerol-3-phosphate 3-phosphatidyltransferase, mitochondrial
3. Tetradecanoyl-CoA  + Glycerol 3-phosphate => Coenzyme A + LysoPA(14:0/0:0); catalysed by Glycerol-3-phosphate acyltransferase (GPAM), glycerol-3-phosphate acyltransferase
4. LysoPA(14:0/0:0) + Oleoyl-CoA => Coenzyme A + PA(14:0/18:1(9Z)); catalysed by 1-Acyl-sn-glycerol-3-phosphate acyltransferase epsilon

Proteins:
Glycerol-3-phosphate dehydrogenase [NAD(+)], cytoplasmic (GPD1, P21695); 1-Acyl-sn-glycerol-3-phosphate acyltransferase epsilon (AGPAT5, Q9NUQ2); Phosphatidate cytidylyltransferase 2 (CDS2, O95674); CDP-diacylglycerol--glycerol-3-phosphate 3-phosphatidyltransferase, mitochondrial (PGS1, Q32NB8); Phosphatidylglycerophosphatase and protein-tyrosine phosphatase 1 (PTPMT1, Q8WUK0); Cardiolipin synthase (CRLS1, Q9UJA2); Glycerol-3-phosphate acyltransferase

Genes in the diagram:
GPAM

Metabolites:
CDP-DG(14:0/18:1(9Z)); Coenzyme A; Cytidine monophosphate; Cytidine triphosphate; Dihydroxyacetone phosphate; Glycerol 3-phosphate; Hydrogen Ion; LysoPA(14:0/0:0); NAD; NADH; Oleoyl-CoA; PA(14:0/18:1(9Z)); PG(16:0/16:0); PGP(14:0/18:1(9Z)); Phosphate; Pyrophosphate; Tetradecanoyl-CoA ; Water

References:
PMID 16678169, PMID 21173190, PMID 22409430, PMID 18238778, PMID 16460752, PMID 24549054, PMID 7772607, PMID 14702039, PMID 17974005